A KEGG organism pathway
Organism: Paenilisteria newyorkensis (Prokaryotes > Bacteria > Bacilli > Paenilisteria) (part 2 of 2)
Projected from a reference pathway through KEGG orthologs, so not all of it need apply to this organism.

## Further reactions
- Acetate <=> Acetyl-CoA. ATP + Acetate + CoA <=> AMP + Diphosphate + Acetyl-CoA (R00235, EC 6.2.1.1). Catalysed by acetyl-CoA synthetase: OTR81_06355.
- cis-beta-D-Glucosyl-2-hydroxycinnamate <=> cis-2-Hydroxycinnamate. cis-beta-D-Glucosyl-2-hydroxycinnamate + H2O <=> cis-2-Hydroxycinnamate + D-Glucose (R04998, EC 3.2.1.21). Catalysed by beta-glucosidase: OTR81_07170; beta-glucosidase: OTR81_08390.
- Malonyl-CoA <=> Dodecanoyl-[acyl-carrier protein]. Malonyl-CoA + Acetyl-CoA <=> Dodecanoyl-[acyl-carrier protein] (R11671). Catalysed by 3-oxoacyl-[acyl-carrier protein] reductase: OTR81_12830, fabG (OTR81_13950); enoyl-[acyl-carrier protein] reductase I: fabI (OTR81_15905); [acyl-carrier-protein] S-malonyltransferase: fabD.
- L-Aspartate <=> Oxaloacetate. L-Aspartate + 2-Oxoglutarate <=> Oxaloacetate + L-Glutamate (R00355, EC 2.6.1.1). Catalysed by aspartate aminotransferase: OTR81_14490.
- Phosphoenolpyruvate + Glycerone <=> Pyruvate + Glycerone phosphate (R01012, EC 2.7.1.121). Catalysed by phosphoenolpyruvate---glycerone phosphotransferase subunit DhaK: OTR81_02795, dhaK (OTR81_06835).
- sn-Glycerol 1-phosphate <=> Heptaprenylglyceryl phosphate. sn-Glycerol 1-phosphate + all-trans-Heptaprenyl diphosphate <=> Heptaprenylglyceryl phosphate + Diphosphate (R12699, EC 2.5.1.-). Catalysed by heptaprenylglyceryl phosphate synthase: OTR81_10560.
- Heptaprenylglycerol <=> Diacetylheptaprenylglycerol. Heptaprenylglycerol + 2 Acetyl-CoA <=> Diacetylheptaprenylglycerol + 2 CoA (R12701, EC 2.3.1.-). Catalysed by heptaprenylglycerol acetyltransferase: OTR81_02090.
- Pyruvate <=> Phosphoenolpyruvate. ATP + Pyruvate <=> ADP + Phosphoenolpyruvate (R00200, EC 2.7.1.40). Catalysed by pyruvate kinase: pyk (OTR81_11830).
- Pyruvate <=> Acetyl-CoA. Pyruvate + CoA + NAD+ <=> Acetyl-CoA + CO2 + NADH + H+ (R00209, EC 1.2.1.104). Catalysed by pyruvate dehydrogenase E1 component subunit alpha: pdhA (OTR81_10030); pyruvate dehydrogenase E1 component subunit beta: OTR81_10035; dihydrolipoyl dehydrogenase: lpdA; pyruvate dehydrogenase E2 component (dihydrolipoyllysine-residue acetyltransferase): OTR81_10040.
- L-Tyrosine <=> 3-(4-Hydroxyphenyl)pyruvate. L-Tyrosine + 2-Oxoglutarate <=> 3-(4-Hydroxyphenyl)pyruvate + L-Glutamate (R00734, EC 2.6.1.1, 2.6.1.9). Catalysed by aspartate aminotransferase: OTR81_14490; histidinol-phosphate aminotransferase: hisC.
- Dimethylallyl diphosphate <=> tRNA containing 6-isopentenyladenosine. Dimethylallyl diphosphate + tRNA adenine <=> Diphosphate + tRNA containing 6-isopentenyladenosine (R01122, EC 2.5.1.75). Catalysed by tRNA dimethylallyltransferase: miaA (OTR81_13435).
- Dimethylallyl diphosphate <=> 1-Hydroxy-2-methyl-2-butenyl 4-diphosphate. Dimethylallyl diphosphate + 2 Oxidized ferredoxin + H2O <=> 1-Hydroxy-2-methyl-2-butenyl 4-diphosphate + 2 Reduced ferredoxin + 2 H+ (R08210, EC 1.17.7.4). Catalysed by 4-hydroxy-3-methylbut-2-en-1-yl diphosphate reductase: OTR81_12470.
- Menaquinone <=> Menaquinol. Menaquinone + H+ + NADH <=> Menaquinol + NAD+ (R02964, EC 1.6.5.2). Catalysed by NAD(P)H dehydrogenase (quinone): OTR81_02985.
- Phylloquinol <=> Phylloquinone. Phylloquinone + NADH + H+ <=> Phylloquinol + NAD+ (R03816, EC 1.6.5.2). Catalysed by NAD(P)H dehydrogenase (quinone): OTR81_02985.
- L-Valine <=> 3-Methyl-2-oxobutanoic acid. L-Valine + H2O + NAD+ <=> 3-Methyl-2-oxobutanoic acid + Ammonia + NADH + H+ (R01434, EC 1.4.1.9). Catalysed by leucine dehydrogenase: OTR81_09170.
- L-Isoleucine <=> (S)-3-Methyl-2-oxopentanoic acid. L-Isoleucine + NAD+ + H2O <=> (S)-3-Methyl-2-oxopentanoic acid + Ammonia + NADH + H+ (R02196, EC 1.4.1.9). Catalysed by leucine dehydrogenase: OTR81_09170.
- 2-Oxoglutarate <=> Succinyl-CoA. 2-Oxoglutarate + CoA + NAD+ <=> Succinyl-CoA + CO2 + NADH + H+ (R08549, EC 1.2.1.105). Catalysed by dihydrolipoyl dehydrogenase: lpdA.
- L-Glutamate <=> 2-Oxoglutarate. 2 L-Glutamate + NADP+ <=> L-Glutamine + 2-Oxoglutarate + NADPH + H+ (R00114, EC 1.4.1.13). Catalysed by glutamate synthase (NADPH) large chain: gltB (OTR81_10795); glutamate synthase (NADPH) small chain: OTR81_10800.
- L-Glutamate <=> L-Glutamyl 5-phosphate. ATP + L-Glutamate <=> ADP + L-Glutamyl 5-phosphate (R00239, EC 2.7.2.11). Catalysed by glutamate 5-kinase: proB (OTR81_13600).
- L-Glutamate <=> N-Acetyl-L-glutamate. Acetyl-CoA + L-Glutamate <=> CoA + N-Acetyl-L-glutamate (R00259, EC 2.3.1.1). Catalysed by glutamate N-acetyltransferase / amino-acid N-acetyltransferase: argJ (OTR81_11625).
- N-Acetyl-L-glutamate <=> N-Acetyl-L-glutamate 5-phosphate. ATP + N-Acetyl-L-glutamate <=> ADP + N-Acetyl-L-glutamate 5-phosphate (R02649, EC 2.7.2.8). Catalysed by acetylglutamate kinase: argB (OTR81_11630).
- Uroporphyrinogen I <=> Coproporphyrinogen I. Uroporphyrinogen I <=> Coproporphyrinogen I + 4 CO2 (R04972, EC 4.1.1.37). Catalysed by uroporphyrinogen decarboxylase: hemE.
- Coproporphyrinogen III <=> Coproporphyrin III. Coproporphyrinogen III + 3 Oxygen <=> Coproporphyrin III + 3 Hydrogen peroxide (R04178, EC 1.3.3.15). Catalysed by protoporphyrinogen/coproporphyrinogen III oxidase: hemG, hemY.
- Heme <=> Heme O. Heme + H2O + trans,trans-Farnesyl diphosphate <=> Heme O + Diphosphate (R07411, EC 2.5.1.141). Catalysed by heme o synthase: cyoE (OTR81_15140).
- Heme O <=> Heme A. Heme O + H2O + 2 Acceptor <=> Heme A + 2 Reduced acceptor (R07412, EC 1.17.99.9). Catalysed by heme a synthase: OTR81_15145.
- Heme <=> Biliverdin-IX-delta. Heme + 3 Reduced acceptor + 3 Oxygen <=> Biliverdin-IX-delta + CO + Fe2+ + 3 Acceptor + 3 H2O (R11816, EC 1.14.99.58). Catalysed by heme oxygenase (biliverdin-IX-beta and delta-forming): OTR81_05745.
- 3-Phospho-D-glycerate <=> 3-Phospho-D-glyceroyl phosphate. ATP + 3-Phospho-D-glycerate <=> ADP + 3-Phospho-D-glyceroyl phosphate (R01512, EC 2.7.2.3). Catalysed by phosphoglycerate kinase: OTR81_01565.
- 3-Phospho-D-glycerate <=> 3-Phosphonooxypyruvate. 3-Phospho-D-glycerate + NAD+ <=> 3-Phosphonooxypyruvate + NADH + H+ (R01513, EC 1.1.1.95). Catalysed by D-3-phosphoglycerate dehydrogenase / 2-oxoglutarate reductase: OTR81_05210.
- L-Serine <=> Pyruvate. L-Serine <=> Pyruvate + Ammonia (R00220, EC 4.3.1.17, 4.3.1.19). Catalysed by L-serine dehydratase: sdaAA (OTR81_13975), sdaAB (OTR81_13980); threonine dehydratase: tdcB (OTR81_01470), ilvA (OTR81_14950).
- O-Phospho-L-serine <=> 3-Phosphonooxypyruvate. O-Phospho-L-serine + 2-Oxoglutarate <=> 3-Phosphonooxypyruvate + L-Glutamate (R04173, EC 2.6.1.52). Catalysed by phosphoserine aminotransferase: serC (OTR81_05205).
- L-Cystathionine <=> L-Homocysteine. L-Cystathionine + H2O <=> L-Homocysteine + Ammonia + Pyruvate (R01286, EC 4.4.1.13). Catalysed by cysteine-S-conjugate beta-lyase: metC (OTR81_11235); cysteine-S-conjugate beta-lyase: OTR81_07210, OTR81_08185.
- L-Homocysteine <=> L-Methionine. 5-Methyltetrahydrofolate + L-Homocysteine <=> Tetrahydrofolate + L-Methionine (R00946, EC 2.1.1.13). Catalysed by methionine synthase / methylenetetrahydrofolate reductase (NADH): OTR81_11240.
- 2-(2'-Methylthio)ethylmalic acid <=> 3-(2'-Methylthio)ethylmalic acid (R08620, EC 4.2.1.170). Catalysed by 3-isopropylmalate/(R)-2-methylmalate dehydratase large subunit: leuC.
- 2-Oxo-5-methylthiopentanoic acid <=> Homomethionine. 2-Oxo-5-methylthiopentanoic acid + L-Amino acid <=> Homomethionine + 2-Oxo acid (R08622, EC 2.6.1.-). Catalysed by branched-chain amino acid aminotransferase: OTR81_15885.
- L-Homocysteine <=> L-Methionine. 5-Methyltetrahydropteroyltri-L-glutamate + L-Homocysteine <=> Tetrahydropteroyltri-L-glutamate + L-Methionine (R04405, EC 2.1.1.14). Catalysed by 5-methyltetrahydropteroyltriglutamate--homocysteine methyltransferase: metE (OTR81_11225).
- D-Glycerate <=> 2-Phospho-D-glycerate. D-Glycerate + ATP <=> 2-Phospho-D-glycerate + ADP (R08572, EC 2.7.1.165). Catalysed by glycerate 2-kinase: OTR81_06255.
- 2-Phospho-D-glycerate <=> Phosphoenolpyruvate. 2-Phospho-D-glycerate <=> Phosphoenolpyruvate + H2O (R00658, EC 4.2.1.11). Catalysed by enolase 1/2/3: eno (OTR81_01550).
- 2-Phospho-D-glycerate <=> 3-Phospho-D-glycerate (R01518, EC 5.4.2.11, 5.4.2.12). Catalysed by 2,3-bisphosphoglycerate-dependent phosphoglycerate mutase: gpmA (OTR81_08715); 2,3-bisphosphoglycerate-independent phosphoglycerate mutase: gpmI (OTR81_01555).
- Ammonia <=> Carbamoyl phosphate. ATP + Ammonia + HCO3- <=> ADP + Carbamoyl phosphate + H2O (R00150, EC 2.7.2.2). Catalysed by carbamate kinase: arcC (OTR81_01105).
- Ammonia <=> L-Glutamine. L-Glutamine + H2O <=> L-Glutamate + Ammonia (R00256, EC 3.5.1.2, 6.3.5.5). Catalysed by carbamoyl-phosphate synthase large subunit: carB; carbamoyl-phosphate synthase small subunit: OTR81_14190; phosphoribosylformylglycinamidine synthase subunit PurQ / glutaminase: purQ (OTR81_10510).
- L-Proline <=> (S)-1-Pyrroline-5-carboxylate. L-Proline + NAD+ <=> (S)-1-Pyrroline-5-carboxylate + NADH + H+ (R01248, EC 1.5.1.2). Catalysed by pyrroline-5-carboxylate reductase: proG (OTR81_12865).
- L-Proline <=> (S)-1-Pyrroline-5-carboxylate. L-Proline + NADP+ <=> (S)-1-Pyrroline-5-carboxylate + NADPH + H+ (R01251, EC 1.5.1.2). Catalysed by pyrroline-5-carboxylate reductase: proG.
- ATP + Glycerol <=> ADP + sn-Glycerol 3-phosphate (R00847, EC 2.7.1.30). Catalysed by glycerol kinase: glpK (OTR81_11995).
- Links Glycerol and Glycerone. Glycerol + NAD+ <=> Glycerone + NADH + H+ (R01034, EC 1.1.1.6). Catalysed by glycerol dehydrogenase: OTR81_02785.
- Links Triacylglycerol and 1,2-Diacyl-sn-glycerol. Triacylglycerol + H2O <=> 1,2-Diacyl-sn-glycerol + Fatty acid (R02250, EC 3.1.1.3). Catalysed by triacylglycerol lipase: OTR81_14160.
- Phosphatidate <=> CDP-diacylglycerol. CTP + Phosphatidate <=> Diphosphate + CDP-diacylglycerol (R01799, EC 2.7.7.41). Catalysed by phosphatidate cytidylyltransferase: OTR81_13245.
- Phosphatidate <=> 1-Acyl-sn-glycerol 3-phosphate. Phosphatidate + CoA <=> 1-Acyl-sn-glycerol 3-phosphate + Acyl-CoA (R02241, EC 2.3.1.51). Catalysed by 1-acyl-sn-glycerol-3-phosphate acyltransferase: OTR81_13345.
- 1,2-Diacyl-sn-glycerol <=> Phosphatidate. ATP + 1,2-Diacyl-sn-glycerol <=> ADP + Phosphatidate (R02240, EC 2.7.1.107). Catalysed by diacylglycerol kinase (ATP): OTR81_10595.
- ADP <=> ATP. ATP + NDP <=> ADP + Nucleoside triphosphate (R00331, EC 2.7.4.6). Catalysed by nucleoside-diphosphate kinase: ndk (OTR81_14660).
- L-Glutamate 5-semialdehyde <=> L-Glutamyl 5-phosphate. L-Glutamate 5-semialdehyde + Orthophosphate + NADP+ <=> L-Glutamyl 5-phosphate + NADPH + H+ (R03313, EC 1.2.1.41). Catalysed by glutamate-5-semialdehyde dehydrogenase: OTR81_13605.
- N-Acetyl-L-glutamate 5-semialdehyde <=> N-Acetyl-L-glutamate 5-phosphate. N-Acetyl-L-glutamate 5-semialdehyde + Orthophosphate + NADP+ <=> N-Acetyl-L-glutamate 5-phosphate + NADPH + H+ (R03443, EC 1.2.1.38). Catalysed by N-acetyl-gamma-glutamyl-phosphate reductase: argC (OTR81_11620).
- sn-Glycerol 3-phosphate <=> Glycerone phosphate. sn-Glycerol 3-phosphate + NAD+ <=> Glycerone phosphate + NADH + H+ (R00842, EC 1.1.1.94). Catalysed by glycerol-3-phosphate dehydrogenase (NAD(P)+): OTR81_14695.
- sn-Glycerol 3-phosphate <=> Glycerone phosphate. sn-Glycerol 3-phosphate + NADP+ <=> Glycerone phosphate + NADPH + H+ (R00844, EC 1.1.1.94). Catalysed by glycerol-3-phosphate dehydrogenase (NAD(P)+): OTR81_14695.
- sn-Glycerol 3-phosphate <=> Glycerone phosphate. sn-Glycerol 3-phosphate + FAD <=> Glycerone phosphate + FADH2 (R00848, EC 1.1.5.3). Catalysed by glycerol-3-phosphate dehydrogenase: OTR81_13445.
- sn-Glycerol 3-phosphate <=> 1-Acyl-sn-glycerol 3-phosphate. Acyl phosphate + sn-Glycerol 3-phosphate <=> 1-Acyl-sn-glycerol 3-phosphate + Orthophosphate (R12241, EC 2.3.1.275). Catalysed by acyl phosphate:glycerol-3-phosphate acyltransferase: plsY (OTR81_13495).
- D-Ribulose 5-phosphate <=> D-Xylulose 5-phosphate (R01529, EC 5.1.3.1). Catalysed by ribulose-phosphate 3-epimerase: rpe (OTR81_02650), OTR81_02660, rpe (OTR81_14015).
- 2-Polyprenyl-6-methoxy-1,4-benzoquinone <=> 2-Polyprenyl-3-methyl-6-methoxy-1,4-benzoquinone. 2-Polyprenyl-6-methoxy-1,4-benzoquinone + S-Adenosyl-L-methionine <=> 2-Polyprenyl-3-methyl-6-methoxy-1,4-benzoquinone + S-Adenosyl-L-homocysteine (R08774). Catalysed by demethylmenaquinone methyltransferase / 2-methoxy-6-polyprenyl-1,4-benzoquinol methylase: OTR81_14670.
- D-Fructose 6-phosphate <=> D-Fructose 1,6-bisphosphate. ATP + D-Fructose 6-phosphate <=> ADP + D-Fructose 1,6-bisphosphate (R00756, EC 2.7.1.11). Catalysed by 6-phosphofructokinase 1: pfkA (OTR81_11825).
- D-Glyceraldehyde 3-phosphate <=> Glycerone phosphate (R01015, EC 5.3.1.1). Catalysed by triosephosphate isomerase (TIM): tpiA (OTR81_01560).
- D-Glyceraldehyde 3-phosphate <=> 3-Phospho-D-glyceroyl phosphate. D-Glyceraldehyde 3-phosphate + Orthophosphate + NAD+ <=> 3-Phospho-D-glyceroyl phosphate + NADH + H+ (R01061, EC 1.2.1.12). Catalysed by glyceraldehyde 3-phosphate dehydrogenase (phosphorylating): gap (OTR81_01570).
- D-Glyceraldehyde 3-phosphate + D-Fructose 6-phosphate <=> D-Erythrose 4-phosphate + D-Xylulose 5-phosphate. D-Fructose 6-phosphate + D-Glyceraldehyde 3-phosphate <=> D-Erythrose 4-phosphate + D-Xylulose 5-phosphate (R01067, EC 2.2.1.1). Catalysed by transketolase: tkt (OTR81_02655), tkt (OTR81_02780), OTR81_09665, OTR81_09670, tkt (OTR81_13385).
- D-Glyceraldehyde 3-phosphate + Sedoheptulose 7-phosphate <=> D-Xylulose 5-phosphate + D-Ribose 5-phosphate. Sedoheptulose 7-phosphate + D-Glyceraldehyde 3-phosphate <=> D-Ribose 5-phosphate + D-Xylulose 5-phosphate (R01641, EC 2.2.1.1). Catalysed by transketolase: tkt, OTR81_09665, OTR81_09670.
- D-Ribose 5-phosphate <=> 5-Phospho-alpha-D-ribose 1-diphosphate. ATP + D-Ribose 5-phosphate <=> AMP + 5-Phospho-alpha-D-ribose 1-diphosphate (R01049, EC 2.7.6.1). Catalysed by ribose-phosphate pyrophosphokinase: OTR81_07095.
- D-Ribose 5-phosphate <=> D-Ribulose 5-phosphate (R01056, EC 5.3.1.6). Catalysed by ribose 5-phosphate isomerase A: rpiA (OTR81_09725); ribose 5-phosphate isomerase B: rpiB (OTR81_02670), rpiB (OTR81_02800).
- D-Glyceraldehyde 3-phosphate + Sedoheptulose 7-phosphate <=> D-Erythrose 4-phosphate + D-Fructose 6-phosphate. Sedoheptulose 7-phosphate + D-Glyceraldehyde 3-phosphate <=> D-Erythrose 4-phosphate + D-Fructose 6-phosphate (R08575, EC 2.2.1.2). Catalysed by transaldolase: fsa (OTR81_04520).
- D-Fructose 6-phosphate <=> D-Fructose 1,6-bisphosphate. D-Fructose 1,6-bisphosphate + H2O <=> D-Fructose 6-phosphate + Orthophosphate (R00762, EC 3.1.3.11). Catalysed by fructose-1,6-bisphosphatase III: OTR81_00450.
- 2-Oxoadipate <=> Glutaryl-CoA. 2-Oxoadipate + CoA + NAD+ <=> Glutaryl-CoA + CO2 + NADH + H+ (R01933, EC 1.2.1.-). Catalysed by dihydrolipoyl dehydrogenase: lpdA.
- Indole <=> L-Tryptophan. L-Serine + Indole <=> L-Tryptophan + H2O (R00674, EC 4.2.1.20). Catalysed by tryptophan synthase alpha chain: trpA; tryptophan synthase beta chain: trpB.
- 2,3,4,5-Tetrahydrodipicolinate <=> N-Acetyl-L-2-amino-6-oxopimelate. 2,3,4,5-Tetrahydrodipicolinate + Acetyl-CoA + H2O <=> N-Acetyl-L-2-amino-6-oxopimelate + CoA (R04364, EC 2.3.1.89). Catalysed by tetrahydrodipicolinate N-acetyltransferase: dapD (OTR81_09800).
- L-Arginine <=> Urea + L-Ornithine. L-Arginine + H2O <=> L-Ornithine + Urea (R00551, EC 3.5.3.1). Catalysed by arginase: OTR81_09480.
- Prephenate <=> 3-(4-Hydroxyphenyl)pyruvate. Prephenate + NAD+ <=> 3-(4-Hydroxyphenyl)pyruvate + CO2 + NADH + H+ (R01728, EC 1.3.1.12). Catalysed by prephenate dehydrogenase: OTR81_14635.
- Isocitrate <=> Oxalosuccinate. Isocitrate + NADP+ <=> Oxalosuccinate + NADPH + H+ (R01899, EC 1.1.1.42). Catalysed by isocitrate dehydrogenase: icd (OTR81_11850).
- Oxalosuccinate <=> 2-Oxoglutarate. Oxalosuccinate <=> 2-Oxoglutarate + CO2 (R00268, EC 1.1.1.42). Catalysed by isocitrate dehydrogenase: icd.
- (S)-Malate <=> Fumarate. (S)-Malate <=> Fumarate + H2O (R01082, EC 4.2.1.2). Catalysed by fumarate hydratase, class II: fumC (OTR81_08525).
- D-Glucose 1-phosphate <=> alpha-D-Glucose 6-phosphate (R00959, EC 5.4.2.2). Catalysed by phosphoglucomutase: OTR81_02035, OTR81_14120.
- alpha-D-Glucose 6-phosphate <=> beta-D-Glucose 6-phosphate (R02739, EC 5.3.1.9). Catalysed by glucose-6-phosphate isomerase: OTR81_08200.
- beta-D-Glucose 6-phosphate <=> D-Glucono-1,5-lactone 6-phosphate. beta-D-Glucose 6-phosphate + NADP+ <=> D-Glucono-1,5-lactone 6-phosphate + NADPH + H+ (R02736, EC 1.1.1.363, 1.1.1.49). Catalysed by glucose-6-phosphate 1-dehydrogenase: zwf (OTR81_14885).
- D-Glucono-1,5-lactone 6-phosphate <=> 6-Phospho-D-gluconate. D-Glucono-1,5-lactone 6-phosphate + H2O <=> 6-Phospho-D-gluconate (R02035, EC 3.1.1.31). Catalysed by 6-phosphogluconolactonase: OTR81_07795.
- 6-Phospho-D-gluconate <=> D-Ribulose 5-phosphate. 6-Phospho-D-gluconate + NADP+ <=> D-Ribulose 5-phosphate + CO2 + NADPH + H+ (R01528, EC 1.1.1.44). Catalysed by 6-phosphogluconate dehydrogenase: gndA (OTR81_12920).
- 6-Phospho-D-gluconate <=> D-Ribulose 5-phosphate. 6-Phospho-D-gluconate + NAD+ <=> D-Ribulose 5-phosphate + CO2 + NADH + H+ (R10221, EC 1.1.1.343). Catalysed by 6-phosphogluconate dehydrogenase: gndA.
- beta-D-Glucose 6-phosphate <=> D-Glucono-1,5-lactone 6-phosphate. beta-D-Glucose 6-phosphate + NAD+ <=> D-Glucono-1,5-lactone 6-phosphate + NADH + H+ (R10907, EC 1.1.1.363). Catalysed by glucose-6-phosphate 1-dehydrogenase: zwf.
- alpha-D-Glucose 6-phosphate <=> beta-D-Fructose 6-phosphate (R02740, EC 5.3.1.9). Catalysed by glucose-6-phosphate isomerase: OTR81_08200.
- alpha-D-Glucose 6-phosphate <=> D-Fructose 6-phosphate (R13199, EC 5.3.1.9). Catalysed by glucose-6-phosphate isomerase: OTR81_08200.
- D-Glucose 1-phosphate <=> D-Glucose 6-phosphate (R08639, EC 5.4.2.2). Catalysed by phosphoglucomutase: OTR81_02035, OTR81_14120.
- D-Glucose 6-phosphate <=> D-Glucose. ATP + D-Glucose <=> ADP + D-Glucose 6-phosphate (R00299, EC 2.7.1.2). Catalysed by glucokinase: OTR81_13125.
- D-Gluconic acid <=> 6-Phospho-D-gluconate. ATP + D-Gluconic acid <=> ADP + 6-Phospho-D-gluconate (R01737, EC 2.7.1.12). Catalysed by gluconokinase: OTR81_06620, OTR81_08395.
- D-Glucose 6-phosphate <=> D-Fructose 6-phosphate (R00771, EC 5.3.1.9). Catalysed by glucose-6-phosphate isomerase: OTR81_08200.
- 1D-myo-Inositol 3-phosphate <=> myo-Inositol. 1D-myo-Inositol 3-phosphate + H2O <=> myo-Inositol + Orthophosphate (R01187, EC 3.1.3.25). Catalysed by myo-inositol-1(or 4)-monophosphatase: OTR81_10090.
- Starch <=> D-Glucose 1-phosphate. Starch + Orthophosphate <=> Amylose + D-Glucose 1-phosphate (R02111, EC 2.4.1.1). Catalysed by glycogen phosphorylase: OTR81_15390; pullulanase: pulA (OTR81_15845).
- L-Homoserine <=> O-Succinyl-L-homoserine. Succinyl-CoA + L-Homoserine <=> CoA + O-Succinyl-L-homoserine (R01777, EC 2.3.1.46). Catalysed by homoserine O-acetyltransferase/O-succinyltransferase: OTR81_01070.
- O-Succinyl-L-homoserine <=> Succinate + L-Cystathionine. O-Succinyl-L-homoserine + L-Cysteine <=> L-Cystathionine + Succinate (R03260, EC 2.5.1.48). Catalysed by cystathionine gamma-synthase: OTR81_11230.
- L-Threonine <=> 2-Oxobutanoate. L-Threonine <=> 2-Oxobutanoate + Ammonia (R00996, EC 4.3.1.19). Catalysed by threonine dehydratase: tdcB, ilvA.
- Penicillin <=> 6-Aminopenicillanate. Penicillin + H2O <=> Carboxylate + 6-Aminopenicillanate (R02170, EC 3.5.1.11). Catalysed by penicillin V amidase: OTR81_09040, OTR81_09045.
- Penicillin <=> Penicilloic acid. Penicillin + H2O <=> Penicilloic acid (R06363, EC 3.5.2.6). Catalysed by beta-lactamase class A: bla (OTR81_00830), OTR81_07380.
- Fe-coproporphyrin III <=> Coproporphyrin III. Fe-coproporphyrin III + 2 H+ <=> Coproporphyrin III + Fe2+ (R11329, EC 4.99.1.9). Catalysed by protoporphyrin/coproporphyrin ferrochelatase: hemH.
- Aminofructose 6-phosphate <=> Iminoerythrose 4-phosphate. Aminofructose 6-phosphate + D-Ribose 5-phosphate <=> Iminoerythrose 4-phosphate + Sedoheptulose 7-phosphate (R06590, EC 2.2.1.1). Catalysed by transketolase: tkt, OTR81_09665, OTR81_09670.
- AMP <=> ADP. ATP + AMP <=> 2 ADP (R00127, EC 2.7.4.3). Catalysed by adenylate kinase: OTR81_03070.
- IMP <=> 1-(5'-Phosphoribosyl)-5-formamido-4-imidazolecarboxamide. IMP + H2O <=> 1-(5'-Phosphoribosyl)-5-formamido-4-imidazolecarboxamide (R01127, EC 3.5.4.10). Catalysed by phosphoribosylaminoimidazolecarboxamide formyltransferase / IMP cyclohydrolase: purH (OTR81_10535).
- IMP <=> Xanthosine 5'-phosphate. IMP + NAD+ + H2O <=> Xanthosine 5'-phosphate + NADH + H+ (R01130, EC 1.1.1.205). Catalysed by IMP dehydrogenase: guaB (OTR81_04800).
- Xanthosine 5'-phosphate <=> Xanthine. Xanthosine 5'-phosphate + Diphosphate <=> Xanthine + 5-Phospho-alpha-D-ribose 1-diphosphate (R02142, EC 2.4.2.22, 2.4.2.8). Catalysed by xanthine phosphoribosyltransferase: OTR81_14425; bifunctional protein TilS/HprT: hpt (OTR81_03545).
- Xanthosine <=> Xanthine. Xanthosine + Orthophosphate <=> Xanthine + alpha-D-Ribose 1-phosphate (R02297, EC 2.4.2.1). Catalysed by purine-nucleoside phosphorylase: OTR81_07465, OTR81_14785; purine-nucleoside phosphorylase: deoD (OTR81_14295).
- L-Asparagine <=> L-Aspartate. L-Asparagine + H2O <=> L-Aspartate + Ammonia (R00485, EC 3.5.1.1). Catalysed by L-asparaginase: OTR81_14715.
- L-Asparagine <=> L-Aspartate. ATP + L-Aspartate + L-Glutamine + H2O <=> AMP + Diphosphate + L-Asparagine + L-Glutamate (R00578, EC 6.3.5.4). Catalysed by asparagine synthase (glutamine-hydrolysing): asnB (OTR81_11315).
- (S)-Lactate <=> Pyruvate. (S)-Lactate + NAD+ <=> Pyruvate + NADH + H+ (R00703, EC 1.1.1.27). Catalysed by L-lactate dehydrogenase: OTR81_00820, OTR81_04070, OTR81_12020.
- Ethanol <=> Acetaldehyde. Ethanol + NAD+ <=> Acetaldehyde + NADH + H+ (R00754, EC 1.1.1.1). Catalysed by S-(hydroxymethyl)glutathione dehydrogenase / alcohol dehydrogenase: OTR81_06600; acetaldehyde dehydrogenase / alcohol dehydrogenase: adhE (OTR81_13285).
- 5-Phosphoribosylamine <=> 5-Phospho-alpha-D-ribose 1-diphosphate. 5-Phosphoribosylamine + Diphosphate + L-Glutamate <=> L-Glutamine + 5-Phospho-alpha-D-ribose 1-diphosphate + H2O (R01072, EC 2.4.2.14). Catalysed by amidophosphoribosyltransferase: purF (OTR81_10520).
- L-Leucine <=> 4-Methyl-2-oxopentanoate. L-Leucine + H2O + NAD+ <=> 4-Methyl-2-oxopentanoate + Ammonia + NADH + H+ (R01088, EC 1.4.1.9). Catalysed by leucine dehydrogenase: OTR81_09170.
- L-Leucine <=> 4-Methyl-2-oxopentanoate. L-Leucine + 2-Oxoglutarate <=> 4-Methyl-2-oxopentanoate + L-Glutamate (R01090, EC 2.6.1.42). Catalysed by branched-chain amino acid aminotransferase: OTR81_15885.
- alpha-D-Glucose <=> beta-D-Glucose (R01602, EC 5.1.3.3). Catalysed by aldose 1-epimerase: OTR81_02045.
- beta-D-Glucose <=> beta-D-Glucose 6-phosphate. ATP + beta-D-Glucose <=> ADP + beta-D-Glucose 6-phosphate (R01600, EC 2.7.1.2). Catalysed by glucokinase: OTR81_13125.
- Apo-[acyl-carrier protein] <=> Acyl-carrier protein. CoA + Apo-[acyl-carrier protein] <=> Adenosine 3',5'-bisphosphate + Acyl-carrier protein (R01625, EC 2.7.8.7). Catalysed by holo-[acyl-carrier protein] synthase: acpS (OTR81_00210).
- alpha-D-Glucose <=> alpha-D-Glucose 6-phosphate. ATP + alpha-D-Glucose <=> ADP + alpha-D-Glucose 6-phosphate (R01786, EC 2.7.1.2). Catalysed by glucokinase: OTR81_13125.
- N-Acetylornithine <=> N-Acetyl-L-glutamate 5-semialdehyde. N-Acetylornithine + 2-Oxoglutarate <=> N-Acetyl-L-glutamate 5-semialdehyde + L-Glutamate (R02283, EC 2.6.1.11). Catalysed by acetylornithine/N-succinyldiaminopimelate aminotransferase: OTR81_11635.
- Prunasin <=> Mandelonitrile. Prunasin + H2O <=> Mandelonitrile + D-Glucose (R02558, EC 3.2.1.21). Catalysed by beta-glucosidase: OTR81_07170; beta-glucosidase: OTR81_08390.
- N6-Acetyl-LL-2,6-diaminoheptanedioate <=> LL-2,6-Diaminoheptanedioate. N6-Acetyl-LL-2,6-diaminoheptanedioate + H2O <=> Acetate + LL-2,6-Diaminoheptanedioate (R02733, EC 3.5.1.47). Catalysed by N-acetyldiaminopimelate deacetylase: OTR81_09805.
- Prunasin <=> Amygdalin. Prunasin + D-Glucose <=> Amygdalin + H2O (R02985, EC 3.2.1.21). Catalysed by beta-glucosidase: OTR81_07170; beta-glucosidase: OTR81_08390.
- Links (S)-2-Methylbutanoyl-CoA and CoA. (S)-2-Methylbutanoyl-CoA + Enzyme N6-(dihydrolipoyl)lysine <=> CoA + [Dihydrolipoyllysine-residue (2-methylpropanoyl)transferase] S-(2-methylbutanoyl)dihydrolipoyllysine (R03174, EC 2.3.1.168). Catalysed by 2-oxoisovalerate dehydrogenase E2 component (dihydrolipoyl transacylase): OTR81_12935.
- 5-Phosphoribosylamine <=> 5'-Phosphoribosylglycinamide. ATP + 5-Phosphoribosylamine + Glycine <=> ADP + Orthophosphate + 5'-Phosphoribosylglycinamide (R04144, EC 6.3.4.13). Catalysed by phosphoribosylamine---glycine ligase: purD (OTR81_10540).
- 5'-Phosphoribosylglycinamide <=> 5'-Phosphoribosyl-N-formylglycinamide. 10-Formyltetrahydrofolate + 5'-Phosphoribosylglycinamide <=> Tetrahydrofolate + 5'-Phosphoribosyl-N-formylglycinamide (R04325, EC 2.1.2.2). Catalysed by phosphoribosylglycinamide formyltransferase 1: purN (OTR81_10530).
- 5'-Phosphoribosyl-N-formylglycinamide <=> 2-(Formamido)-N1-(5'-phosphoribosyl)acetamidine. ATP + 5'-Phosphoribosyl-N-formylglycinamide + L-Glutamine + H2O <=> ADP + Orthophosphate + 2-(Formamido)-N1-(5'-phosphoribosyl)acetamidine + L-Glutamate (R04463, EC 6.3.5.3). Catalysed by phosphoribosylformylglycinamidine synthase subunit PurS: purS (OTR81_10505); phosphoribosylformylglycinamidine synthase subunit PurQ / glutaminase: purQ; phosphoribosylformylglycinamidine synthase subunit PurL: purL (OTR81_10515).
- 2-(Formamido)-N1-(5'-phosphoribosyl)acetamidine <=> Aminoimidazole ribotide. ATP + 2-(Formamido)-N1-(5'-phosphoribosyl)acetamidine <=> ADP + Orthophosphate + Aminoimidazole ribotide (R04208, EC 6.3.3.1). Catalysed by phosphoribosylformylglycinamidine cyclo-ligase: purM (OTR81_10525).
- Aminoimidazole ribotide <=> 5-Carboxyamino-1-(5-phospho-D-ribosyl)imidazole. ATP + Aminoimidazole ribotide + HCO3- <=> ADP + Orthophosphate + 5-Carboxyamino-1-(5-phospho-D-ribosyl)imidazole (R07404, EC 6.3.4.18). Catalysed by 5-(carboxyamino)imidazole ribonucleotide synthase: purK (OTR81_10490).
- 5-Carboxyamino-1-(5-phospho-D-ribosyl)imidazole <=> 1-(5-Phospho-D-ribosyl)-5-amino-4-imidazolecarboxylate (R07405, EC 5.4.99.18). Catalysed by 5-(carboxyamino)imidazole ribonucleotide mutase: purE (OTR81_10485).
- 1-(5-Phospho-D-ribosyl)-5-amino-4-imidazolecarboxylate <=> 1-(5'-Phosphoribosyl)-5-amino-4-(N-succinocarboxamide)-imidazole. ATP + 1-(5-Phospho-D-ribosyl)-5-amino-4-imidazolecarboxylate + L-Aspartate <=> ADP + Orthophosphate + 1-(5'-Phosphoribosyl)-5-amino-4-(N-succinocarboxamide)-imidazole (R04591, EC 6.3.2.6). Catalysed by phosphoribosylaminoimidazole-succinocarboxamide synthase: OTR81_10500.
- 1-(5'-Phosphoribosyl)-5-amino-4-(N-succinocarboxamide)-imidazole <=> 1-(5'-Phosphoribosyl)-5-amino-4-imidazolecarboxamide. 1-(5'-Phosphoribosyl)-5-amino-4-(N-succinocarboxamide)-imidazole <=> Fumarate + 1-(5'-Phosphoribosyl)-5-amino-4-imidazolecarboxamide (R04559, EC 4.3.2.2). Catalysed by adenylosuccinate lyase: purB (OTR81_10495).
- 1-(5'-Phosphoribosyl)-5-amino-4-imidazolecarboxamide <=> 1-(5'-Phosphoribosyl)-5-formamido-4-imidazolecarboxamide. 10-Formyltetrahydrofolate + 1-(5'-Phosphoribosyl)-5-amino-4-imidazolecarboxamide <=> Tetrahydrofolate + 1-(5'-Phosphoribosyl)-5-formamido-4-imidazolecarboxamide (R04560, EC 2.1.2.3). Catalysed by phosphoribosylaminoimidazolecarboxamide formyltransferase / IMP cyclohydrolase: purH.
- N6-Acetyl-LL-2,6-diaminoheptanedioate <=> N-Acetyl-L-2-amino-6-oxopimelate. N6-Acetyl-LL-2,6-diaminoheptanedioate + 2-Oxoglutarate <=> N-Acetyl-L-2-amino-6-oxopimelate + L-Glutamate (R04467, EC 2.6.1.-). Catalysed by aminotransferase: OTR81_09770.
- 2-Octaprenyl-6-methoxy-1,4-benzoquinone <=> 2-Octaprenyl-3-methyl-6-methoxy-1,4-benzoquinone. 2-Octaprenyl-6-methoxy-1,4-benzoquinone + S-Adenosyl-L-methionine <=> 2-Octaprenyl-3-methyl-6-methoxy-1,4-benzoquinone + S-Adenosyl-L-homocysteine (R04990). Catalysed by demethylmenaquinone methyltransferase / 2-methoxy-6-polyprenyl-1,4-benzoquinol methylase: OTR81_14670.
- Links Sinigrin and Sinigrin-6-phosphate. Sinigrin + Protein N(pi)-phospho-L-histidine <=> Sinigrin-6-phosphate + Protein histidine (R13791, EC 2.7.1.-). Catalysed by beta-glucoside PTS system EIICBA component: OTR81_02605.
- UDP-glucose <=> D-Glucose 1-phosphate. UTP + D-Glucose 1-phosphate <=> Diphosphate + UDP-glucose (R00289, EC 2.7.7.9). Catalysed by UTP--glucose-1-phosphate uridylyltransferase: galU (OTR81_10210).
- D-Fructose <=> D-Fructose 6-phosphate. ATP + D-Fructose <=> ADP + D-Fructose 6-phosphate (R00760, EC 2.7.1.4). Catalysed by fructokinase: OTR81_09380.
- Sucrose <=> D-Fructose. Sucrose + H2O <=> D-Fructose + D-Glucose (R00801, EC 3.2.1.20). Catalysed by alpha-glucosidase: OTR81_15960.
- (S)-3-Methyl-2-oxopentanoic acid + Enzyme N6-(lipoyl)lysine <=> [Dihydrolipoyllysine-residue (2-methylpropanoyl)transferase] S-(2-methylbutanoyl)dihydrolipoyllysine + CO2 (R04225, EC 1.2.4.4). Catalysed by 2-oxoisovalerate dehydrogenase E1 component subunit alpha: OTR81_12945; 2-oxoisovalerate dehydrogenase E1 component subunit beta: OTR81_12940.
- Enzyme N6-(dihydrolipoyl)lysine + NAD+ <=> Enzyme N6-(lipoyl)lysine + NADH + H+ (R07618, EC 1.8.1.4). Catalysed by dihydrolipoyl dehydrogenase: lpdA.
- Sinigrin-6-phosphate + H2O <=> Allyl isothiocyanate + Sulfate + D-Glucose 6-phosphate (R13792, EC 3.2.1.86). Catalysed by 6-phospho-beta-glucosidase: OTR81_04615, OTR81_04660, OTR81_04665, OTR81_04855, OTR81_07970.

## Other genes on the map
- OTR81_05670: nitric oxide synthase oxygenase [K00491; EC 1.14.14.47]
- ppdK (OTR81_14355): pyruvate, phosphate dikinase [K01006; EC 2.7.9.1]
- plsX (OTR81_13960): phosphate acyltransferase PlsX [K03621; EC 2.3.1.274]

The pathway described above: Biosynthesis of secondary metabolites - Paenilisteria newyorkensis
KEGG pathway lnw01110

## Modules complete in this genome
- Valine/isoleucine biosynthesis, pyruvate => valine / 2-oxobutanoate => isoleucine (M00019)
- Cysteine biosynthesis, serine => cysteine (M00021)
- Shikimate pathway, phosphoenolpyruvate + erythrose-4P => chorismate (M00022)
- Tryptophan biosynthesis, chorismate => tryptophan (M00023)
- C10-C20 isoprenoid biosynthesis, bacteria (M00364)
- Histidine biosynthesis, PRPP => histidine (M00026)
- Pantothenate biosynthesis, valine/L-aspartate => pantothenate (M00119)
- Threonine biosynthesis, aspartate => homoserine => threonine (M00018)
- C5 isoprenoid biosynthesis, non-mevalonate pathway (M00096)
- Leucine biosynthesis, 2-oxoisovalerate => 2-oxoisocaproate (M00432)

## Related pathways
- Glycolysis / Gluconeogenesis; Citrate cycle (TCA cycle); Pentose phosphate pathway; Ascorbate and aldarate metabolism; Ubiquinone and other terpenoid-quinone biosynthesis; Arginine biosynthesis; Purine metabolism; Alanine, aspartate and glutamate metabolism; Glycine, serine and threonine metabolism; Monobactam biosynthesis; Cysteine and methionine metabolism; Valine, leucine and isoleucine degradation; Valine, leucine and isoleucine biosynthesis; Lysine biosynthesis; Penicillin and cephalosporin biosynthesis; Carbapenem biosynthesis; Histidine metabolism; Tryptophan metabolism; Phenylalanine, tyrosine and tryptophan biosynthesis; Novobiocin biosynthesis; Cyanoamino acid metabolism; Starch and sucrose metabolism; Streptomycin biosynthesis; Glycerophospholipid metabolism; Glyoxylate and dicarboxylate metabolism; Butanoate metabolism; Riboflavin metabolism; Pantothenate and CoA biosynthesis; Porphyrin metabolism; Terpenoid backbone biosynthesis; Carotenoid biosynthesis; Biosynthesis of various plant secondary metabolites
